One subsystem of MAGs_co_8030 (ParkinsonLab/ChickenGIT_modeling), a genome-scale metabolic model of an organism or community that the file does not name: 13 reactions and 2 genes.

1. Adenosine:phosphate alpha-D-ribosyltransferase, EC 2.4.2.1
   Phosphate + Adenosine ⇌ Ribose 1-phosphate + Adenine  (cytosol)
   Genes: MAGs_co_8030_fna21_8896_8141

2. Deoxyadenosine:orthophosphate ribosyltransferase, EC 2.4.2.1
   Phosphate + Deoxyadenosine ⇌ Adenine + deoxyribose-1-phosphate  (cytosol)
   Genes: MAGs_co_8030_fna21_8896_8141

3. Deoxyguanosine:orthophosphate ribosyltransferase, EC 2.4.2.1
   Phosphate + Deoxyguanosine ⇌ Guanine + deoxyribose-1-phosphate  (cytosol)
   Genes: MAGs_co_8030_fna21_8896_8141

4. guanosine:phosphate alpha-D-ribosyltransferase, EC 2.4.2.1
   Phosphate + Guanosine ⇌ Ribose 1-phosphate + Guanine  (cytosol)
   Genes: MAGs_co_8030_fna21_8896_8141

5. D-Ribose 1,5-phosphomutase, EC 5.4.2.2, 2.7.5.1
   Ribose 1-phosphate ⇌ ribose-5-phosphate  (cytosol)
   Genes: MAGs_co_8030_fna5_6512_5205

6. inosine:phosphate alpha-D-ribosyltransferase, EC 2.4.2.1
   Phosphate + Inosine ⇌ Ribose 1-phosphate + HYXN  (cytosol)
   Genes: MAGs_co_8030_fna21_8896_8141

7. Deoxyinosine:orthophosphate ribosyltransferase, EC 2.4.2.1
   Phosphate + Deoxyinosine ⇌ HYXN + deoxyribose-1-phosphate  (cytosol)
   Genes: MAGs_co_8030_fna21_8896_8141

8. deoxyuridine:orthophosphate 2-deoxy-D-ribosyltransferase, EC 2.4.2.1
   Phosphate + Deoxyuridine ⇌ Uracil + deoxyribose-1-phosphate  (cytosol)
   Genes: MAGs_co_8030_fna21_8896_8141

9. purine-nucleoside:phosphate ribosyltransferase, EC 2.4.2.1
   Phosphate + Nebularine ⇌ Ribose 1-phosphate + Purine  (cytosol)
   Genes: MAGs_co_8030_fna21_8896_8141

10. D-Ribose 1,5-phosphomutase, EC 5.4.2.2, 2.7.5.1
   Ribose 1-phosphate ⇌ alpha-D-Ribose 5-phosphate  (cytosol)
   Genes: MAGs_co_8030_fna5_6512_5205

11. N-Ribosylnicotinamide:orthophosphate ribosyltransferase, EC 2.4.2.1
   Phosphate + N-Ribosylnicotinamide → H+ + Ribose 1-phosphate + Nicotinamide  (cytosol)
   Genes: MAGs_co_8030_fna21_8896_8141

12. Nicotinate D-ribonucleoside:orthophosphate ribosyltransferase, EC 2.4.2.1
   Phosphate + Nicotinate D-ribonucleoside → H+ + Ribose 1-phosphate + Niacin  (cytosol)
   Genes: MAGs_co_8030_fna21_8896_8141

13. Xanthosine:orthophosphate ribosyltransferase, EC 2.4.2.1
   Phosphate + Xanthosine → Ribose 1-phosphate + XAN  (cytosol)
   Genes: MAGs_co_8030_fna21_8896_8141

Subsystem: purine ribonucleosides degradation